Cardiolipin Biosynthesis CL(20:5(5Z,8Z,11Z,14Z,17Z)/18:4(6Z,9Z,12Z,15Z)/20:5(5Z,8Z,11Z,14Z,17Z)/18:0) (SMP0708131)

Organism: Rattus norvegicus
Category: Metabolite Pathway / Metabolic

Description
Cardiolipin (CL) is an important component of the inner mitochondrial membrane where it constitutes about 20% of the total lipid composition. It is essential for the optimal function of numerous enzymes that are involved in mitochondrial energy metabolism (Wikipedia). Cardiolipin biosynthesis occurs mainly in the mitochondria, but there also exists an alternative synthesis route for CDP-diacylglycerol that takes place in the endoplasmic reticulum. This second route may supplement this pathway. All membrane-localized enzymes are coloured dark green in the image. First, dihydroxyacetone phosphate (or glycerone phosphate) from glycolysis is used by the cytosolic enzyme glycerol-3-phosphate dehydrogenase [NAD(+)] to synthesize sn-glycerol 3-phosphate. Second, the mitochondrial outer membrane enzyme glycerol-3-phosphate acyltransferase esterifies an acyl-group to the sn-1 position of sn-glycerol 3-phosphate to form 1-acyl-sn-glycerol 3-phosphate (lysophosphatidic acid or LPA). Third, the enzyme 1-acyl-sn-glycerol-3-phosphate acyltransferase converts LPA into phosphatidic acid (PA or 1,2-diacyl-sn-glycerol 3-phosphate) by esterifying an acyl-group to the sn-2 position of the glycerol backbone. PA is then transferred to the inner mitochondrial membrane to continue cardiolipin synthesis. Fourth, magnesium-dependent phosphatidate cytidylyltransferase catalyzes the conversion of PA into CDP-diacylglycerol. Fifth, CDP-diacylglycerol--glycerol-3-phosphate 3-phosphatidyltransferase synthesizes phosphatidylglycerophosphate (PGP). Sixth, phosphatidylglycerophosphatase and protein-tyrosine phosphatase dephosphorylates PGP to form phosphatidylglycerol (PG). Last, cardiolipin synthase catalyzes the synthesis of cardiolipin by transferring a phosphatidyl group from a second CDP-diacylglycerol to PG. It requires a divalent metal cation cofactor.

References
PMID 15057822, PMID 22673903, PMID 15489334, PMID 15632090